AGORA2 Coprococcus nov ERR2221394: Lysine metabolism
Organism: Coprococcus nov ERR2221394
6 reactions and 5 genes.

1. N-acetyl-L,L-diaminopimelate deacetylase (DAPDA), EC 3.5.1.47
   H2O + N6-Acetyl-LL-2,6-diaminoheptanedioate <=> LL-2,6-Diaminoheptanedioate + Acetate  (cytosol)
   Genes: ERR2221394.contigs.RAST.CDS.1687

2. L,L-diaminopimelate aminotransferase (26DAPLLAT), EC 2.6.1.83
   LL-2,6-Diaminoheptanedioate + 2-Oxoglutarate <=> L-glutamate + H2O + H+ + 2,3,4,5-Tetrahydrodipicolinate  (cytosol)
   Genes: ERR2221394.contigs.RAST.CDS.1304

3. diaminopimelate epimerase (DAPE), EC 5.1.1.7
   LL-2,6-Diaminoheptanedioate <=> meso-2,6-Diaminoheptanedioate  (cytosol)
   Genes: ERR2221394.contigs.RAST.CDS.1305

4. diaminopimelate decarboxylase (DAPDC), EC 4.1.1.20
   meso-2,6-Diaminoheptanedioate + H+ => CO2 + L-lysine  (cytosol)
   Genes: ERR2221394.contigs.RAST.CDS.1493

5. lysine decarboxylase (LYSDC), EC 4.1.1.18
   H+ + L-lysine => 1,5-Diaminopentane + CO2  (cytosol)
   Genes: ERR2221394.contigs.RAST.CDS.3728

6. L-2-Amino-6-oxopimelate conversion to 2,3,4,5-Tetrahydrodipicolinate (spontaneous) (L2A6ODs)
   L-2-Amino-6-oxopimelate => H2O + H+ + 2,3,4,5-Tetrahydrodipicolinate  (cytosol)

Genes: ERR2221394.contigs.RAST.CDS.1304, ERR2221394.contigs.RAST.CDS.1687, ERR2221394.contigs.RAST.CDS.1493, ERR2221394.contigs.RAST.CDS.1305, ERR2221394.contigs.RAST.CDS.3728